One subsystem of Coproplasma_avistercoris_corn_gapFilled_adapted (ParkinsonLab/Chicken_microbiome), a genome-scale metabolic model of an organism or community that the file does not name: 11 reactions and 4 genes.

reaction | equation | compartment | EC | gene rule | PMID
Isocitrate:NADP+ oxidoreductase (decarboxylating) | NADP + Isocitrate → CO2 + NADPH + 2-Oxoglutarate | cytosol | 1.1.1.42 | k141_612_10367_11494 | -
2-Oxoglutarate carboxy-lyase | H+ + 2-Oxoglutarate → CO2 + 4-Oxobutanoate | cytosol | 4.1.1.71 | k141_619_2794_1193 | -
menaquinone biosynthesis protein-related | H+ + 2-Oxoglutarate + Isochorismate → CO2 + Pyruvate + SHCHC | cytosol | 4.1.1.71 | k141_619_2794_1193 | -
acetyl-CoA:oxaloacetate C-acetyltransferase (thioester-hydrolysing) | H2O + Acetyl-CoA + Oxaloacetate → H+ + CoA + Citrate | cytosol | 2.3.3.3, 2.3.3.16, 2.3.3.1, 4.1.3.7 | k141_340_1482_118 or k141_366_25_1197 | -
alpha-ketoglutarate decarboxylase | CO2 + Succinatesemialdehyde-thiamindiphosphateanion → H+ + TPP + 2-Oxoglutarate | cytosol | 4.1.1.71 | k141_619_2794_1193 | -
Isocitrate:NADP+ oxidoreductase (decarboxylating) | NADP + Isocitrate ⇌ H+ + NADPH + Oxalosuccinate | cytosol | 1.1.1.42 | k141_612_10367_11494 | -
oxalosuccinate carboxy-lyase (2-oxoglutarate-forming) | H+ + Oxalosuccinate → CO2 + 2-Oxoglutarate | cytosol | 1.1.1.42 | k141_612_10367_11494 | -
Isocitrate:NADP+ oxidoreductase | NADP + D-threo-Isocitric acid ⇌ H+ + NADPH + Oxalosuccinate | cytosol | 1.1.1.42 | k141_612_10367_11494 | -
Isocitrate:NADP+ oxidoreductase | NADP + D-erythro-Isocitric acid ⇌ H+ + NADPH + Oxalosuccinate | cytosol | 1.1.1.42 | k141_612_10367_11494 | -
Isocitrate:NADP+ oxidoreductase (decarboxylating) | NADP + D-threo-Isocitric acid → CO2 + NADPH + 2-Oxoglutarate | cytosol | 1.1.1.42 | k141_612_10367_11494 | -
Isocitrate:NADP+ oxidoreductase (decarboxylating) | NADP + D-erythro-Isocitric acid → CO2 + NADPH + 2-Oxoglutarate | cytosol | 1.1.1.42 | k141_612_10367_11494 | -

Genes: k141_612_10367_11494, k141_619_2794_1193, k141_340_1482_118, k141_366_25_1197

Subsystem: TCA cycle IV (2-oxoglutarate decarboxylase)